Glycosphingolipid biosynthesis - ganglio series in Streptococcus pneumoniae (strain 70585)
Subsystem of Path2Models BMID000000140892, a genome-scale metabolic model of Streptococcus pneumoniae (strain 70585). It holds 2 reactions and 1 gene.
The model assigns no subsystems; reactions are grouped by the KEGG pathway of their KEGG reaction, so a group may be only a fragment of its pathway. Arrows are two-way because the pipeline did not curate directions.

reaction | equation | compartment | EC | gene rule | PMID
MNXR56880_i: (N-Acetylneuraminyl)-galactosylglucosylceramide N-acetylgalactosaminyltransferase | H(+) + UDP + beta-D-GalNAc-(1->4)-[alpha-Neu5Ac-(2->3)]-beta-D-Gal-(1->4)-beta-D-Glc-(1<->1')-Cer <-> UDP-N-acetyl-alpha-D-galactosamine + alpha-N-acetylneuraminyl-(2->3)-alpha-D-galactosyl-(1->4)-beta-D-glucosyl-(1<->1)-ceramide | intracellular | 2.4.1.165, 2.4.1.92 | SP70585_0124 | -
MNXR59672_i: N-Acetyl-D-galactosaminyl-(N-acetylneuraminyl)-D-galactosyl-D- glucosylceramide N-acetylhexosaminohydrolase | H2O + beta-D-GalNAc-(1->4)-[alpha-Neu5Ac-(2->3)]-beta-D-Gal-(1->4)-beta-D-Glc-(1<->1')-Cer <-> N-acetyl-D-galactosamine + alpha-N-acetylneuraminyl-(2->3)-alpha-D-galactosyl-(1->4)-beta-D-glucosyl-(1<->1)-ceramide | intracellular | 3.2.1.52 | SP70585_0124 | -